Fatty acid elongation in an organism or community that the file does not name
Subsystem of 24_shewanella_putrefaciens_gca_900457045 (hariszaf/metabolic_toy_model), a genome-scale metabolic model of an organism or community that the file does not name. It holds 14 reactions and 10 genes.
The model file names no subsystems; reactions are grouped by the subsystem or pathway that their identifiers have in BiGG, VMH, KEGG or MetaCyc, so a group may be only a fragment of its pathway.

1. Hexanoyl-CoA:acetyl-CoA C-acyltransferase, EC 2.3.1.16
   Acetyl-CoA + Hexanoyl-CoA <=> CoA + 3-Oxooctanoyl-CoA  (cytosol)
   Genes: ENSB:lP8aGqnpoc2oKFe or ENSB:R3S4muwy1B7jw4c or ENSB:8Clqxovlx9ZEnMY

2. (S)-Hydroxydecanoyl-CoA hydro-lyase, EC 4.2.1.17, 4.2.1.74
   (S)-Hydroxydecanoyl-CoA <=> H2O + (2E)-Decenoyl-CoA  (cytosol)
   Genes: ENSB:eNa-YFVdauyJpAh or ENSB:OpdiYPY5s9avejQ or ENSB:L3qTnfiYJ-JUDea or ENSB:d4sj8RBomSfKlzs or ENSB:xFSTlZxIz0s7r5q or ENSB:XJ9mcTiJiIfFrYi

3. (S)-3-Hydroxydodecanoyl-CoA hydro-lyase, EC 4.2.1.17, 4.2.1.74
   (S)-3-Hydroxydodecanoyl-CoA <=> H2O + (2E)-Dodecenoyl-CoA  (cytosol)
   Genes: ENSB:eNa-YFVdauyJpAh or ENSB:OpdiYPY5s9avejQ or ENSB:L3qTnfiYJ-JUDea or ENSB:d4sj8RBomSfKlzs or ENSB:xFSTlZxIz0s7r5q or ENSB:XJ9mcTiJiIfFrYi

4. (S)-3-Hydroxyhexadecanoyl-CoA hydro-lyase, EC 4.2.1.17, 4.2.1.74
   (S)-3-Hydroxyhexadecanoyl-CoA <=> H2O + (2E)-Hexadecenoyl-CoA  (cytosol)
   Genes: ENSB:eNa-YFVdauyJpAh or ENSB:OpdiYPY5s9avejQ or ENSB:L3qTnfiYJ-JUDea or ENSB:d4sj8RBomSfKlzs or ENSB:xFSTlZxIz0s7r5q or ENSB:XJ9mcTiJiIfFrYi

5. Octanoyl-CoA:acetyl-CoA C-acyltransferase, EC 2.3.1.16
   Acetyl-CoA + Octanoyl-CoA <=> CoA + 3-Oxodecanoyl-CoA  (cytosol)
   Genes: ENSB:R3S4muwy1B7jw4c or ENSB:8Clqxovlx9ZEnMY or ENSB:R3S4muwy1B7jw4c or ENSB:8Clqxovlx9ZEnMY or ENSB:lP8aGqnpoc2oKFe

6. myristoyl-CoA:acetylCoA C-myristoyltransferase, EC 2.3.1.155, 2.3.1.16
   Acetyl-CoA + Myristoyl-CoA <=> CoA + 3-Oxopalmitoyl-CoA  (cytosol)
   Genes: ENSB:lP8aGqnpoc2oKFe or ENSB:R3S4muwy1B7jw4c or ENSB:8Clqxovlx9ZEnMY

7. (S)-Hydroxyoctanoyl-CoA hydro-lyase, EC 4.2.1.17, 4.2.1.74
   (S)-Hydroxyoctanoyl-CoA <=> H2O + (2E)-Octenoyl-CoA  (cytosol)
   Genes: ENSB:eNa-YFVdauyJpAh or ENSB:OpdiYPY5s9avejQ or ENSB:L3qTnfiYJ-JUDea or ENSB:d4sj8RBomSfKlzs or ENSB:xFSTlZxIz0s7r5q or ENSB:XJ9mcTiJiIfFrYi

8. Decanoyl-CoA:acetyl-CoA C-acyltransferase, EC 2.3.1.16
   Acetyl-CoA + Decanoyl-CoA <=> CoA + 3-Oxododecanoyl-CoA  (cytosol)
   Genes: ENSB:R3S4muwy1B7jw4c or ENSB:8Clqxovlx9ZEnMY or ENSB:R3S4muwy1B7jw4c or ENSB:8Clqxovlx9ZEnMY or ENSB:lP8aGqnpoc2oKFe

9. (S)-Hydroxyhexanoyl-CoA:NAD+ oxidoreductase, EC 1.1.1.211, 1.1.1.35
   NAD + (S)-Hydroxyhexanoyl-CoA <=> NADH + H+ + 3-Oxohexanoyl-CoA  (cytosol)
   Genes: ENSB:L3qTnfiYJ-JUDea or ENSB:d4sj8RBomSfKlzs

10. butanoyl-CoA:acetyl-CoA C-butanoyltransferase, EC 2.3.1.16, 2.3.1.9
   Acetyl-CoA + Butyryl-CoA <=> CoA + 3-Oxohexanoyl-CoA  (cytosol)
   Genes: ENSB:R3S4muwy1B7jw4c or ENSB:8Clqxovlx9ZEnMY or ENSB:lP8aGqnpoc2oKFe

11. Palmitoyl-CoA hydrolase, EC 3.1.2.2, 3.1.2.22
   H2O + Palmitoyl-CoA => CoA + H+ + Palmitate  (cytosol)
   Genes: ENSB:BQk_uQahGP9q2tY

12. (S)-3-Hydroxytetradecanoyl-CoA hydro-lyase, EC 4.2.1.17, 4.2.1.74
   (S)-3-Hydroxytetradecanoyl-CoA <=> H2O + (2E)-Tetradecenoyl-CoA  (cytosol)
   Genes: ENSB:eNa-YFVdauyJpAh or ENSB:OpdiYPY5s9avejQ or ENSB:L3qTnfiYJ-JUDea or ENSB:d4sj8RBomSfKlzs or ENSB:xFSTlZxIz0s7r5q or ENSB:XJ9mcTiJiIfFrYi

13. (S)-Hydroxyhexanoyl-CoA hydro-lyase, EC 4.2.1.-, 4.2.1.17, 4.2.1.74
   (S)-Hydroxyhexanoyl-CoA <=> H2O + (2E)-Hexenoyl-CoA  (cytosol)
   Genes: ENSB:XJ9mcTiJiIfFrYi or ENSB:eNa-YFVdauyJpAh or ENSB:OpdiYPY5s9avejQ or ENSB:L3qTnfiYJ-JUDea or ENSB:d4sj8RBomSfKlzs or ENSB:xFSTlZxIz0s7r5q

14. Lauroyl-CoA:acetyl-CoA C-acyltransferase, EC 2.3.1.16
   Acetyl-CoA + Lauroyl-CoA <=> CoA + 3-Oxotetradecanoyl-CoA  (cytosol)
   Genes: ENSB:lP8aGqnpoc2oKFe or ENSB:R3S4muwy1B7jw4c or ENSB:8Clqxovlx9ZEnMY or ENSB:R3S4muwy1B7jw4c or ENSB:8Clqxovlx9ZEnMY